A KEGG organism pathway
Organism: Listeria monocytogenes serotype 7 SLCC2482 (Prokaryotes > Bacteria > Bacilli > Listeria)
The steps and any description are KEGG's general ones. This genome's genes are matched to them by orthology.

Genes
* fliE (LMOSLCC2482_0768): flagellar hook-basal body complex protein [K02408]
* fliF (LMOSLCC2482_0769): flagellar M-ring protein [K02409]
* fliG (LMOSLCC2482_0770): flagellar motor switch protein [K02410]
* fliH (LMOSLCC2482_0771): flagellar assembly protein, putative [K02411]
* fliI (LMOSLCC2482_0772): flagellum-specific ATP synthase [K02412; EC 7.4.2.8]
* fliM (LMOSLCC2482_0755): flagellar motor switch protein [K02416]
* fliN-1 (LMOSLCC2482_0749): flagellar motor switch protein, putative [K02417]
* fliN-2 (LMOSLCC2482_0754): flagellar motor switch protein, putative [K02417]
* LMOSLCC2482_0756: flagellar motor switch domain protein [K02417]
* LMOSLCC2482_0732: similar to flagellar biosynthesis protein, N-terminal part [K02419]
* fliQ (LMOSLCC2482_0733): flagellar biosynthetic protein [K02420]
* fliR (LMOSLCC2482_0734): flagellar biosynthetic protein [K02421]
* flhA (LMOSLCC2482_0736): flagellar biosynthesis protein [K02400]
* flhB (LMOSLCC2482_0735): flagellar biosynthetic protein [K02401]
* flgB (LMOSLCC2482_0766): flagellar basal-body rod protein [K02387]
* flgC (LMOSLCC2482_0767): flagellar basal-body rod protein [K02388]
* flgD (LMOSLCC2482_0752): flagellar hook assembly protein [K02389]
* flgE (LMOSLCC2482_0753): flagellar hook protein [K02390]
* flgG (LMOSLCC2482_0738): flagellar basal-body rod protein, putative [K02392]
* flgK (LMOSLCC2482_0761): flagellar hook-associated protein 1-related protein [K02396]
* flgL (LMOSLCC2482_0762): flagellar hook-associated protein 3 [K02397]
* flaA (LMOSLCC2482_0746): flagellin protein [K02406]
* fliD (LMOSLCC2482_0763): flagellar hook-associated protein 2 [K02407]
* fliS (LMOSLCC2482_0764): flagellar chaperone protein [K02422]
* motA (LMOSLCC2482_0741): chemotaxis protein [K02556]
* motB (LMOSLCC2482_0742): chemotaxis protein [K02557]
* sigA (LMOSLCC2482_1509): RNA polymerase sigma-A factor [K03086]
* sigL (LMOSLCC2482_2464): RNA polymerase sigma-54 factor [K03092]

The pathway described above: Flagellar assembly - Listeria monocytogenes serotype 7 SLCC2482
KEGG pathway lmz02040
Class: Cellular Processes > Cell motility
